M_xanthus_model_V5_3 (BondonMickael/M_xanthus-E_coli-Predation): Citrate cycle (TCA cycle)
Organism: an organism or community that the file does not name
12 reactions and 11 genes.
The model file names no subsystems; reactions are grouped by the subsystem or pathway that their identifiers have in BiGG, VMH, KEGG or MetaCyc, so a group may be only a fragment of its pathway.

1. Pyruvate:carbon-dioxide ligase (ADP-forming), EC 6.4.1.1
   ATP + H2CO3 + Pyruvate => ADP + H+ + Oxaloacetate + Phosphate  (cytosol)
   Genes: MXAN_3881
   Rhea 20845, 20847; KEGG R00344; MetaNetX MNXR102391

2. (S)-malate:NAD+ oxidoreductase, EC 1.1.1.299, 1.1.1.37
   L-Malate + NAD <=> H+ + NADH + Oxaloacetate  (cytosol)
   Genes: MXAN_3538
   Rhea 21435; KEGG R00342; MetaNetX MNXR101439

3. acetyl-CoA:oxaloacetate C-acetyltransferase (thioester-hydrolysing) [c], EC 2.3.3.1, 2.3.3.3, 4.1.3.7, 2.3.3.16
   Acetyl-CoA + H2O + Oxaloacetate => Citrate + CoA + H+  (cytosol)
   Genes: MXAN_3519
   Rhea 16848, 16846; KEGG R00351; MetaNetX MNXR96920

4. citrate hydro-lyase (cis-aconitate-forming) [c], EC 4.2.1.4, 4.2.1.3
   Citrate <=> cis-Aconitate + H2O  (cytosol)
   Genes: MXAN_1363
   Rhea 10231; KEGG R01325; MetaNetX MNXR95386

5. isocitrate hydro-lyase (cis-aconitate-forming) [c], EC 4.2.1.3
   Isocitrate <=> cis-Aconitate + H2O  (cytosol)
   Genes: MXAN_1363
   Rhea 22147; KEGG R01900; MetaNetX MNXR95387

6. Succinate:CoA ligase (ADP-forming), EC 6.2.1.5
   ATP + CoA + Succinate <=> ADP + Phosphate + Succinyl-CoA  (cytosol)
   Genes: MXAN_3541 and MXAN_3542
   Rhea 17664; KEGG R00405; MetaNetX MNXR104635

7. succinyl-CoA:enzyme N6-(dihydrolipoyl)lysine S-succinyltransferase, EC 2.3.1.61
   Dihydrolipoamide + Succinyl-CoA <=> CoA + S-Succinyldihydrolipoamide  (cytosol)
   Genes: MXAN_6036
   Rhea 15216; KEGG R02570; MetaNetX MNXR107585, MNXR95656

8. 3-Carboxy-1-hydroxypropyl-ThPP:lipoamde, EC 1.2.4.2
   3-Carboxy-1-hydroxypropyl-ThPP + Lipoamide <=> S-Succinyldihydrolipoamide + TPP  (cytosol)
   Genes: MXAN_6035
   KEGG R03316; MetaNetX MNXR105357, MNXR108089

9. 2-Oxoglutarate:Thiamin diphosphate 2-oxidoreductase(decarboxylating, EC 1.2.4.2
   2-Oxoglutarate + H+ + TPP => 3-Carboxy-1-hydroxypropyl-ThPP + CO2  (cytosol)
   Genes: MXAN_6035
   KEGG R00621; MetaNetX MNXR105310

10. (S)-malate hydro-lyase (fumarate-forming) [c], EC 4.2.1.2
   L-Malate <=> Fumarate + H2O  (cytosol)
   Genes: MXAN_3162 or MXAN_6439
   Rhea 12463; KEGG R01082; MetaNetX MNXR99705

11. Isocitrate:NADP+ oxidoreductase (decarboxylating), EC 1.1.1.42
   Isocitrate + NADP <=> H+ + NADPH + Oxalosuccinate  (cytosol)
   Genes: MXAN_3537
   KEGG R01899; MetaNetX MNXR105340

12. oxalosuccinate carboxy-lyase (2-oxoglutarate-forming) [c], EC 4.1.1.-, 1.1.1.42
   H+ + Oxalosuccinate => 2-Oxoglutarate + CO2  (cytosol)
   Genes: MXAN_3537
   Rhea 19384; KEGG R00268; MetaNetX MNXR105305